L-isoleucine biosynthesis I (from threonine) in an organism or community that the file does not name
Subsystem of output_orthofinder_from_CFT073 (PaulineGHG/aucomana), a genome-scale metabolic model of an organism or community that the file does not name. It holds 5 reactions and 14 genes.

1. 2-aceto-2-hydroxy-butyrate synthase
   H+ + pyruvate + 2-oxobutanoate => (S)-2-aceto-2-hydroxybutanoate + CO2  (cytosol)
   Genes: (EC042_4147) or (EC042_0080) or (EC042_4026) or (EC042_0079) or (EC042_4025) or (EC042_4146)

2. Ketol-acid reductoisomerase
   H+ + (S)-2-aceto-2-hydroxybutanoate + NADPH => (R)-2,3-dihydroxy-3-methylpentanoate + NADP+  (cytosol)
   Genes: EC042_4152

3. 2,3-Dihydroxy-3-methylvalerate dehydratase
   (R)-2,3-dihydroxy-3-methylpentanoate => H2O + (3S)-3-methyl-2-oxopentanoate  (cytosol)
   Genes: EC042_4149

4. Branched-chain amino acid aminotransferase
   L-isoleucine + 2-oxoglutarate <=> L-glutamate + (3S)-3-methyl-2-oxopentanoate  (cytosol)
   Genes: EC042_4148

5. L-serine dehydratase 1
   L-threonine => (2Z)-2-aminobut-2-enoate + H2O + H+  (cytosol)
   Genes: (EC042_4150) or (EC042_3409) or (EC042_2995) or (EC042_1979) or (EC042_3404)